KBase model GCF_000013745.1, a genome-scale metabolic model of Rhodopseudomonas palustris BisB18: subsystems with one or two reactions
The model file names no subsystems; reactions are grouped by the subsystem or pathway that their identifiers have in BiGG, VMH, KEGG or MetaCyc, so a group may be only a fragment of its pathway.

1. Sulfate adenyltransferase
   H2O + ATP + GTP + Sulfate <=> Phosphate + PPi + GDP + H+ + APS  (cytosol)
   Genes: RPC_RS20080 and RPC_RS00335 and RPC_RS20085 and RPC_RS00330
2. O3-acetyl-L-serine:thiosulfate 2-amino-2-carboxyethyltransferase (reducing, L-cysteine-forming), EC 2.5.1.47, 2.5.1.49
   H2S2O3 + O-Acetyl-L-serine + trdrd => Acetate + H+ + Sulfite + L-Cysteine + trdox  (cytosol)
   Genes: RPC_RS12770 and RPC_RS18245 and RPC_RS12980 and RPC_RS10130
Subsystem: Cysteine Metabolism

1. sn-glycerol 3-phosphate:ubiquinone-8 oxidoreductase, EC 1.1.5.3, 1.1.99.5
   Glycerol-3-phosphate + Ubiquinone-8 => Glycerone-phosphate + Ubiquinol-8  (cytosol)
   Genes: RPC_RS06845
2. anaerobic glycerol-3-phosphate dehydrogenase, EC 1.1.5.3, 1.1.99.5
   Glycerol-3-phosphate + 2-Demethylmenaquinone 8 => Glycerone-phosphate + 2-Demethylmenaquinol 8  (cytosol)
   Genes: RPC_RS06845
Subsystem: glycerol-3-phosphate to cytochrome bo oxidase electron transfer

1. diphosphate phosphohydrolase, EC 3.6.1.1
   H2O + PPi => 2 Phosphate + H+  (cytosol)
   Genes: RPC_RS00205
Subsystem: (aminomethyl)phosphonate degradation

1. rxn01203, EC 4.1.2.-
   2,4-Dihydroxyhept-2-enedioate => Pyruvate + 4-Oxobutanoate  (cytosol)
   Genes: RPC_RS08520
2. 5-Carboxymethyl-2-hydroxymuconate delta2,delta4-2-oxo,delta3-isomerase, EC 5.3.3.10
   5-Carboxymethyl-2-hydroxymuconate <=> 5-Carboxy-2-oxohept-3-enedioate  (cytosol)
   Genes: RPC_RS08490 and RPC_RS06780
Subsystem: Tyrosine metabolism

1. heptosyltransferase I (LPS core synthesis), EC 2.4.-.-
   3 H+ + kdo2-lipid a + ADP-L-glycero-D-manno-heptose <=> ADP + heptosyl-kdo2-lipidA  (cytosol)
   Genes: RPC_RS07185
2. heptosyltransferase II (LPS core synthesis), EC 2.-.-.-
   ADP-L-glycero-D-manno-heptose + heptosyl-kdo2-lipidA <=> ADP + heptosyl-heptosyl-kdo2-lipidA  (cytosol)
   Genes: RPC_RS24525 and RPC_RS07195
Subsystem: Lipid A-core biosynthesis (E. coli K-12)

1. ATP:acetate phosphotransferase, EC 2.7.2.1, 2.7.2.15
   ATP + Acetate <=> ADP + Acetylphosphate  (cytosol)
   Genes: RPC_RS05940 and RPC_RS04190 and RPC_RS05425 and RPC_RS19070 and RPC_RS10050
2. acetyl-CoA:phosphate acetyltransferase, EC 2.3.1.8
   Phosphate + Acetyl-CoA <=> CoA + Acetylphosphate  (cytosol)
   Genes: RPC_RS05430 and RPC_RS04195 and RPC_RS10055 and RPC_RS03240
Subsystem: Taurine and hypotaurine metabolism

1. 1-hydroxy-2-naphthoate,NADH:oxygen oxidoreductase (2-hydroxylating, decarboxylating), EC 1.14.13.1, 1.14.13.135
   NADH + O2 + 2 H+ + 1-Hydroxy-2-naphthoate => H2O + NAD + CO2 + 1,2-Naphthalenediol  (cytosol)
   Genes: RPC_RS15795
Subsystem: Polycyclic aromatic hydrocarbon degradation

1. H2Ot5
   H2O [cytosol] => H2O [extracellular space]
Subsystem: Transport, Vacuolar

1. 1D-myo-Inositol 1-phosphate phosphohydrolase, EC 3.1.3.25
   H2O + Inositol 1-phosphate => Phosphate + L-Inositol  (cytosol)
   Genes: RPC_RS23950
2. 1D-myo-Inositol 4-phosphate phosphohydrolase, EC 3.1.3.25
   H2O + Inositol 4-phosphate => Phosphate + L-Inositol  (cytosol)
   Genes: RPC_RS23950
Subsystem: Inositol phosphate metabolism

1. dihydroorotic acid (menaquinone-8), EC 1.3.3.1
   S-Dihydroorotate + Menaquinone 8 => Orotate + Menaquinol 8  (cytosol)
   Genes: RPC_RS03805
Subsystem: Purine and Pyrimidine Biosynthesis

1. calcium transport in/out via proton antiporter, EC 2.A.19.-.-
   Ca2+ [cytosol] + H+ [extracellular space] <=> Ca2+ [extracellular space] + H+ [cytosol]
   Genes: RPC_RS19850
2. L-lactate reversible transport via proton symport
   H+ [extracellular space] + L-Lactate [extracellular space] <=> H+ [cytosol] + L-Lactate [cytosol]
   Genes: RPC_RS23720
Subsystem: Transport, extracellular

1. D-Fructose-1,6-bisphosphate 1-phosphohydrolase, EC 3.1.3.11
   H2O + D-fructose-1,6-bisphosphate => Phosphate + D-fructose-6-phosphate  (cytosol)
   Genes: RPC_RS14110 or RPC_RS14515
2. D-fructose-1,6-bisphosphate D-glyceraldehyde-3-phosphate-lyase (glycerone-phosphate-forming), EC 4.1.2.13
   D-fructose-1,6-bisphosphate <=> Glycerone-phosphate + Glyceraldehyde3-phosphate  (cytosol)
   Genes: RPC_RS14500 or RPC_RS23935
Subsystem: Methane metabolism

1. UDP-N-acetyl-D-mannosamine:N-acetyl-beta-D-glucosaminyldiphosphoundecaprenol beta-1,4-N-acetylmannosaminyltransferase, EC 2.4.1.187
   UDP-N-acetyl-D-mannosamine + Undecaprenyl diphospho N-acetyl-glucosamine <=> UDP + N-Acetyl-beta-D-mannosaminyl-1,4-N-acetyl-D- glucosaminyldiphosphoundecaprenol  (cytosol)
   Genes: RPC_RS03390
Subsystem: poly(ribitol phosphate) wall teichoic acid biosynthesis I (B. subtilis)

1. (5-Glutamyl)-peptide:amino-acid 5-glutamyltransferase, EC 2.3.2.2
   L-Glutamate + L-3-Cyanoalanine <=> H2O + gamma-Glutamyl-beta-cyanoalanine  (cytosol)
   Genes: RPC_RS06800 and RPC_RS00110 and RPC_RS14860
Subsystem: Cyanoamino acid metabolism

1. acyl-CoA:sn-glycerol-3-phosphate 1-O-acyltransferase, EC 2.3.1.15
   Glycerol-3-phosphate + strcoa => CoA + 1-octadecanoyl-sn-glycerol 3-phosphate  (cytosol)
   Genes: RPC_RS11210 and RPC_RS13390
Subsystem: superpathway of phospholipid biosynthesis I (bacteria)

1. Undecaprenyl-diphospho-N-acetylmuramoyl-(N-acetylglucosamine)-, EC 6.3.1.2
   ATP + NH3 + Undecaprenyl-diphospho-N-acetylmuramoyl-(N-acetylglucosamine)-L-alanyl-D-glutamyl-L-lysyl-D-alanyl-D-alanine => ADP + Phosphate + H+ + Undecaprenyl-diphospho-N-acetylmuramoyl-(N-acetylglucosamine)-L-alanyl-D-glutaminyl-L-lysyl-D-alanyl-D-alanine  (cytosol)
   Genes: RPC_RS11930
Subsystem: Peptidoglycan Metabolism

1. Acylamide aminohydrolase, EC 3.5.1.4
   H2O + Benzamide => NH3 + Benzoate  (cytosol)
   Genes: RPC_RS02620 and RPC_RS15100
2. 4-Nitrophenyl phosphate phosphohydrolase, EC 3.1.3.1, 3.1.3.2, 3.1.3.41
   H2O + 4-Nitrophenyl phosphate => Phosphate + PNP  (cytosol)
   Genes: RPC_RS00155
Subsystem: Aminobenzoate degradation

1. FE3t4
   fe3 [extracellular space] => fe3 [cytosol]
   Genes: RPC_RS09805 and RPC_RS09810 and RPC_RS09815
2. Potassium uptake, EC 1.A.1.-.-
   K+ [extracellular space] <=> K+ [cytosol]
   Genes: RPC_RS02930 and RPC_RS09725
Subsystem: Transport, Outer Membrane Porin

1. UTP:alpha-D-glucose-1-phosphate uridylyltransferase, EC 2.7.7.9
   UTP + Glucose-1-phosphate <=> PPi + UDP-glucose  (cytosol)
   Genes: RPC_RS03860
2. D-Xylonate hydro-lyase, EC 4.2.1.82
   D-Xylonate => H2O + 2-Dehydro-3-deoxy-D-xylonate  (cytosol)
   Genes: RPC_RS18290
Subsystem: Pentose and glucuronate interconversions

1. ATP:D-tagatose-6-phosphate 1-phosphotransferase, EC 2.7.1.11, 2.7.1.144, 2.7.1.56
   ATP + D-Tagatose 6-phosphate <=> ADP + H+ + D-Tagatose 1,6-biphosphate  (cytosol)
   Genes: RPC_RS03515
2. UDPglucose 4-epimerase, EC 5.1.3.2
   UDP-glucose <=> UDP-galactose  (cytosol)
   Genes: RPC_RS21465 and RPC_RS07180 and RPC_RS21075 and RPC_RS22245 and RPC_RS21095
Subsystem: Galactose metabolism

1. Superoxide:superoxide oxidoreductase, EC 1.15.1.1
   2 H+ + 2 O2- => O2 + H2O2  (cytosol)
   Genes: RPC_RS02450 or RPC_RS18735
Subsystem: superoxide radicals degradation

1. GTP 7,8-8,9-dihydrolase, EC 3.5.4.16
   H2O + GTP => Formate + H+ + 7,8-Dihydroneopterin 3'-triphosphate  (cytosol)
   Genes: RPC_RS15625
2. 1,4-dihydroxy-2-naphthoate octaprenyltransferase, EC 2.5.1.74
   1-4-Dihydroxy-2-naphthoate + Farnesylfarnesylgeraniol => CO2 + PPi + 2-Demethylmenaquinol 8  (cytosol)
Subsystem: superpathway of chorismate metabolism

1. carbonate hydro-lyase (carbon-dioxide-forming), EC 4.2.1.1
   H+ + H2CO3 <=> H2O + CO2  (cytosol)
   Genes: RPC_RS01185 and RPC_RS03820
2. reduced ferredoxin:dinitrogen oxidoreductase (ATP-hydrolysing), EC 1.18.6.1
   16 H2O + 16 ATP + N2 + 8 Reducedferredoxin <=> 16 ADP + 16 Phosphate + 2 NH3 + 6 H+ + 8 Oxidizedferredoxin + H2  (cytosol)
   Genes: RPC_RS23475 or RPC_RS23485 or RPC_RS22360 or RPC_RS22355 or RPC_RS22365 or RPC_RS23480 or RPC_RS23470
Subsystem: Nitrogen metabolism

1. fumarate reductase, EC 1.3.99.1
   Fumarate + Menaquinol 8 <=> Succinate + Menaquinone 8  (cytosol)
   Genes: RPC_RS00365 or (RPC_RS00375 and RPC_RS00370) or (RPC_RS00355 and RPC_RS00365)
2. fumarate reductase, EC 1.3.99.1
   Fumarate + 2-Demethylmenaquinol 8 <=> Succinate + 2-Demethylmenaquinone 8  (cytosol)
   Genes: RPC_RS00365 or (RPC_RS00375 and RPC_RS00370) or (RPC_RS00355 and RPC_RS00365)
Subsystem: Citric Acid Cycle

1. salicylate,NADH:oxygen oxidoreductase (1-hydroxylating, decarboxylating), EC 1.14.13.1
   NADH + O2 + 2 H+ + SALC => H2O + NAD + CO2 + Catechol  (cytosol)
   Genes: RPC_RS15795
Subsystem: Dioxin degradation

1. NADH dehydrogenase (ubiquinone-8 & 3.5 protons), EC 1.6.5.3
   NADH [cytosol] + 4.5 H+ [cytosol] + Ubiquinone-8 [cytosol] <=> NAD [cytosol] + 3.5 H+ [extracellular space] + Ubiquinol-8 [cytosol]
   Genes: RPC_RS12055 and RPC_RS12080 and RPC_RS20350 and RPC_RS12035 and RPC_RS12075 and RPC_RS20295 and RPC_RS12090 and RPC_RS20345 and RPC_RS20315 and RPC_RS20310 and RPC_RS12025 and RPC_RS20320 and RPC_RS12065 and RPC_RS12100 and RPC_RS12085 and RPC_RS20300 and RPC_RS12045 and RPC_RS20305 and RPC_RS12095 and RPC_RS20325 and RPC_RS12070 and RPC_RS20330 and RPC_RS20335 and RPC_RS12010 and RPC_RS20340 and RPC_RS12015 and RPC_RS20290
Subsystem: Oxidoreduction of electron transfer metabolites

1. Farnesyl diphosphate:Isopentenyl diphosphate farnesyl cistransferase, EC 2.5.1.-
   Isopentenyldiphosphate + Farnesyldiphosphate => PPi + H+ + trans,trans,cis-Geranylgeranyl diphosphate  (cytosol)
   Genes: RPC_RS12205
Subsystem: rubber biosynthesis

1. L-tryptophan indole-lyase (deaminating; pyruvate-forming), EC 4.1.99.1
   H2O + L-Tryptophan => NH3 + Pyruvate + indol  (cytosol)
   Genes: RPC_RS13955
2. Indole-3-acetamide amidohydrolase, EC 3.5.1.4
   H2O + Indole-3-acetamide => NH3 + Indoleacetate  (cytosol)
   Genes: RPC_RS02620 and RPC_RS15100
Subsystem: Tryptophan metabolism

1. D-Amino acid dehydrogenase, EC 1.4.99.1
   H2O + FAD + H+ + D-Alanine <=> NH3 + Pyruvate + FADH2  (cytosol)
   Genes: RPC_RS08280
Subsystem: Alanine and Aspartate Metabolism

1. acyl-CoA dehydrogenase (hexadecanoyl-CoA)
   NADH + H+ + (2E)-Hexadecenoyl-CoA => NAD + Palmitoyl-CoA  (cytosol)
   Genes: RPC_RS10975 and RPC_RS05200 and RPC_RS10260 and RPC_RS21325 and RPC_RS10980
Subsystem: Lipids

1. S-(hydroxymethyl)glutathione:NADP+ oxidoreductase, EC 1.1.1.284
   NADP + S-(Hydroxymethyl)glutathione <=> NADPH + H+ + S-Formylglutathione  (cytosol)
   Genes: RPC_RS03170
Subsystem: formaldehyde oxidation II (glutathione-dependent)

1. rxn11040, EC 1.1.1.343, 1.1.1.44
   NAD + 6-Phospho-D-gluconate <=> NADH + CO2 + D-Ribulose5-phosphate  (cytosol)
   Genes: RPC_RS18410
Subsystem: heterolactic fermentation

1. F(1)-ATPase, EC 3.6.3.14, 7.1.2.2
   ADP [cytosol] + Phosphate [cytosol] + 4 H+ [extracellular space] <=> H2O [cytosol] + ATP [cytosol] + 3 H+ [cytosol]
   Genes: RPC_RS00905 and RPC_RS24160 and RPC_RS00885 and RPC_RS00890 and RPC_RS00900 and RPC_RS00895
Subsystem: ATP biosynthesis

1. S-adenosyl-L-methionine:uroporphyrinogen-III C-methyltransferase, EC 2.1.1.107
   S-Adenosyl-L-methionine + UroporphyrinogenIII <=> S-Adenosyl-homocysteine + H+ + Precorrin 1  (cytosol)
   Genes: RPC_RS20815 and RPC_RS09425 and RPC_RS20075
2. S-adenosyl-L-methionine:precorrin-1 C-methyltransferase, EC 2.1.1.107
   S-Adenosyl-L-methionine + Precorrin 1 <=> S-Adenosyl-homocysteine + Precorrin 2  (cytosol)
   Genes: RPC_RS20815 and RPC_RS09425 and RPC_RS20075
Subsystem: adenosylcobalamin biosynthesis II (aerobic)

1. D-lactate dehydrogenase, EC 1.1.-.-, 1.1.2.4, 1.1.5.-
   D-Lactate + Ubiquinone-8 => Pyruvate + Ubiquinol-8  (cytosol)
   Genes: RPC_RS19335 and RPC_RS23235
Subsystem: superpathway of methylglyoxal degradation

1. dihydronicotinamide adenine dinucleotide-coenzyme Q reductase, EC 1.6.5.2, 1.6.5.3, 1.6.5.9
   NADH + H+ + Ubiquinone-8 => NAD + Ubiquinol-8  (cytosol)
   Genes: RPC_RS10835
2. fumarate reductase complex (i.e. FRD, involved in anaerobic respiration, repressed in aerobic respiration), EC 1.3.5.1, 1.3.99.1
   Succinate + Ubiquinone-8 <=> Fumarate + Ubiquinol-8  (cytosol)
   Genes: RPC_RS00365 or (RPC_RS00375 and RPC_RS00370) or (RPC_RS00355 and RPC_RS00365)
Subsystem: aerobic respiration I (cytochrome c)

1. UDP-N-acetyl-D-glucosamine:undecaprenyl-phosphate N-acetyl-D-glucosamine phosphotransferase, EC 2.7.8.33
   UDP-N-acetylglucosamine + Undecaprenylphosphate <=> UMP + Undecaprenyl diphospho N-acetyl-glucosamine  (cytosol)
   Genes: RPC_RS20800
Subsystem: enterobacterial common antigen biosynthesis

1. Propane-1,2-diol:NAD+ 1-oxidoreductase, EC 1.1.1.21
   NADP + 1,2-Propanediol <=> NADPH + H+ + Lactaldehyde  (cytosol)
   Genes: RPC_RS05860
Subsystem: 1,2-propanediol biosynthesis from lactate (engineered)

1. trans-2-hexenoyl-CoA  reductase (NAD+), EC 1.3.1.44
   NADH + H+ + (2E)-Hexenoyl-CoA => NAD + Hexanoyl-CoA  (cytosol)
   Genes: RPC_RS10975 and RPC_RS05200 and RPC_RS10260 and RPC_RS21325 and RPC_RS10980
Subsystem: pyruvate fermentation to hexanol (engineered)

1. acyl-coenzyme A ligase, EC 6.2.1.3
   ATP + CoA + ocdca => PPi + AMP + H+ + strcoa  (cytosol)
   Genes: RPC_RS06790 and RPC_RS09320 and RPC_RS10955 and RPC_RS20365 and RPC_RS05285 and RPC_RS16885 and RPC_RS16060 and RPC_RS04280 and RPC_RS23070 and RPC_RS20865 and RPC_RS25035 and RPC_RS08395 and RPC_RS14870 and RPC_RS01240 and RPC_RS11125 and RPC_RS04330
2. acyl-coenzyme A ligase, EC 6.2.1.3
   ATP + CoA + Myristic acid => PPi + AMP + H+ + Myristoyl-CoA  (cytosol)
   Genes: RPC_RS06790 and RPC_RS09320 and RPC_RS10955 and RPC_RS20365 and RPC_RS05285 and RPC_RS16885 and RPC_RS16060 and RPC_RS04280 and RPC_RS23070 and RPC_RS20865 and RPC_RS25035 and RPC_RS08395 and RPC_RS14870 and RPC_RS01240 and RPC_RS11125 and RPC_RS04330
Subsystem: long-chain fatty acid activation

1. isobutyryl-CoA dehydrogenase, EC 1.3.8.-
   FADH2 + Methacrylyl-CoA => FAD + H+ + Isobutyryl-CoA  (cytosol)
   Genes: RPC_RS15505
Subsystem: L-valine degradation I

1. 3-Hydroxy-2-methylpropanoate:NAD+ oxidoreductase, EC 1.1.1.31
   NAD + 3-Hydroxyisobutyrate <=> NADH + H+ + 3-Oxo-2-methylpropanoate  (cytosol)
   Genes: RPC_RS15495 or (RPC_RS03705 and RPC_RS16445 and RPC_RS11120)
Subsystem: Valine, leucine, and isoleucine metabolism

1. 2-oxoglutarate synthase (rev), EC 1.2.7.3
   CO2 + H+ + Succinyl-CoA + Reducedferredoxin <=> CoA + 2-Oxoglutarate + Oxidizedferredoxin  (cytosol)
   Genes: RPC_RS03490 or RPC_RS03500 or RPC_RS03495
Subsystem: Central Metabolism

1. Succinate:(acceptor) oxidoreductase, EC 1.3.99.1
   Fumarate + FADH2 => FAD + Succinate + H+  (cytosol)
   Genes: RPC_RS00375 or RPC_RS00370 or (RPC_RS00355 and RPC_RS00365)
Subsystem: Carbon fixation pathways in prokaryotes

1. 2-Oxoglutarate dehydrogenase complex, EC 1.2.1.M9, 1.2.4.2, 1.8.1.4
   NAD + CoA + 2-Oxoglutarate <=> NADH + CO2 + Succinyl-CoA  (cytosol)
   Genes: RPC_RS00975 or RPC_RS00935 or RPC_RS00970
Subsystem: superpathway of cytosolic glycolysis (plants), pyruvate dehydrogenase and TCA cycle

1. AMID5, EC 3.5.1.4
   H2O + Acrylamide => NH3 + Acrylate  (cytosol)
   Genes: RPC_RS02620 and RPC_RS15100
Subsystem: Styrene degradation

1. (R,R)-tartrate carboxy-lyase (D-glycerate-forming), EC 4.1.1.73
   H+ + Tartrate => CO2 + Glycerate  (cytosol)
   Genes: RPC_RS23210
Subsystem: Carbohydrates and related molecules

1. UDPglucose:D-glucose-6-phosphate 1-alpha-D-glucosyltransferase, EC 2.4.1.15
   UDP-glucose + D-glucose-6-phosphate <=> UDP + Trehalose 6-phosphate  (cytosol)
   Genes: RPC_RS09740 and RPC_RS22670
Subsystem: trehalose biosynthesis I

1. adenylate kinase (Inorganic triphosphate)
   AMP + Triphosphate <=> ADP + PPi  (cytosol)
   Genes: RPC_RS16845 and RPC_RS06085 and RPC_RS17215
Subsystem: Nucleotide Metabolism

1. (S)-dihydroorotate:quinone oxidoreductase, EC 1.3.3.1, 1.3.5.2
   S-Dihydroorotate + Ubiquinone-8 => Orotate + Ubiquinol-8  (cytosol)
   Genes: RPC_RS03805
Subsystem: superpathway of histidine, purine, and pyrimidine biosynthesis

1. S-adenosyl-L-methionine:(E)-prop-1-ene-1,2,3-tricarboxylate 2'-O-methyltransferase, EC 2.1.1.144
   S-Adenosyl-L-methionine + trans-Aconitate <=> S-Adenosyl-homocysteine + (E)-3-(Methoxycarbonyl)pent-2-enedioate  (cytosol)
   Genes: RPC_RS10670
Subsystem: Alternate Carbon

1. D-glucose-6-phosphate:NADP+ 1-oxidoreductase, EC 1.1.1.363, 1.1.1.49
   NADP + D-glucose-6-phosphate <=> NADPH + H+ + 6-phospho-D-glucono-1-5-lactone  (cytosol)
   Genes: RPC_RS18415
Subsystem: pentose phosphate pathway (oxidative branch) I

1. Propanoate:CoA ligase (AMP-forming), EC 6.2.1.1, 6.2.1.17
   ATP + CoA + Propionate <=> PPi + AMP + H+ + Propionyl-CoA  (cytosol)
   Genes: RPC_RS22010
Subsystem: beta-alanine biosynthesis II

1. fatty-acid--CoA ligase (octadecenoate)
   ATP + CoA + octadecenoate => PPi + AMP + Octadecenoyl-CoA  (cytosol)
   Genes: RPC_RS06790 and RPC_RS09320 and RPC_RS10955 and RPC_RS20365 and RPC_RS05285 and RPC_RS16885 and RPC_RS16060 and RPC_RS04280 and RPC_RS23070 and RPC_RS20865 and RPC_RS25035 and RPC_RS08395 and RPC_RS14870 and RPC_RS01240 and RPC_RS11125 and RPC_RS04330
Subsystem: Fatty acid activation

1. propanal:NAD+ oxidoreductase (CoA-acylating), EC 1.2.1.-, 1.2.1.87
   NAD + CoA + Propanal <=> NADH + H+ + Propionyl-CoA  (cytosol)
   Genes: RPC_RS05910
Subsystem: Xylene degradation

1. 4-Hydroxybenzaldehyde:NADP+ oxidoreductase, EC 1.2.1.7
   H2O + NADP + p-Hydroxybenzaldehyde => NADPH + 2 H+ + 4-Hydroxybenzoate  (cytosol)
Subsystem: Toluene degradation

1. L-Aspartate-4-semialdehyde hydro-lyase (adding pyruvate and cyclizing), EC 4.2.1.52
   Pyruvate + L-Aspartate4-semialdehyde => 2 H2O + H+ + Dihydrodipicolinate  (cytosol)
Subsystem: L-lysine biosynthesis I

1. b-ketoacyl synthetase (n-C18:1)
   15 NADPH + Acetyl-CoA + 22 H+ + 8 Malonyl-CoA => 7 H2O + 15 NADP + 9 CoA + 8 CO2 + octadecenoate  (cytosol)
Subsystem: Fatty acid synthesis

1. diaminopimelate dehydrogenase
   NADPH + NH3 + 2 H+ + tetrahydrodipicolinate => NADP + meso-2,6-Diaminopimelate  (cytosol)
Subsystem: Threonine and Lysine Metabolism

1. trans-hexaprenyltranstransferase, EC 2.5.1.-, 2.5.1.30
   Isopentenyldiphosphate + all-trans-Hexaprenyl diphosphate => PPi + H+ + all-trans-Heptaprenyl diphosphate  (cytosol)
Subsystem: Teichoic acid biosynthesis

1. D-arabinose-5-phosphate aldose-ketose-isomerase, EC 5.3.1.13
   D-Ribulose5-phosphate => D-Arabinose5-phosphate  (cytosol)
Subsystem: superpathway of (Kdo)2-lipid A biosynthesis

1. 4-methyl-2-oxopentanoate:NAD+ oxidoreductase (CoA-mehtylpropanoylating), EC 1.2.1.25
   NADH + CO2 + Isovaleryl-CoA => NAD + CoA + 4MOP  (cytosol)
Subsystem: L-leucine degradation I